One subsystem of AGORA2 Salmonella enterica subsp enterica serovar Muenchen str 08 1125, a genome-scale metabolic model of Salmonella enterica subsp enterica serovar Muenchen str 08 1125, version 2.01: 19 reactions and 24 genes.

reaction | equation | compartment | EC | gene rule | PMID
ATP phosphoribosyltransferase | ATP + 5-Phospho-alpha-D-ribose 1-diphosphate → Diphosphate + 1-(5-Phosphoribosyl)-ATP | cytosol | 2.4.2.17 | 1328334.3.4414_1.peg | -
phosphoribosyl-ATP pyrophosphatase | Water + 1-(5-Phosphoribosyl)-ATP → proton + Diphosphate + 1-(5-Phosphoribosyl)-AMP | cytosol | 3.6.1.31 | 1328334.3.4421_5_4.peg | -
phosphoribosyl-AMP cyclohydrolase | Water + 1-(5-Phosphoribosyl)-AMP → 1-(5-Phosphoribosyl)-5-[(5-phosphoribosylamino)methylideneamino]imidazole-4-carboxamide | cytosol | 3.5.4.19 | 1328334.3.4421_5_4.peg | -
1-(5-phosphoribosyl)-5-[(5-phosphoribosylamino)methylideneamino)imidazole-4-carboxamide isomerase | 1-(5-Phosphoribosyl)-5-[(5-phosphoribosylamino)methylideneamino]imidazole-4-carboxamide ⇌ 5-[(5-phospho-1-deoxyribulos-1-ylamino)methylideneamino]-1-(5-phosphoribosyl)imidazole-4-carboxamide | cytosol | 5.3.1.16 | 1328334.3.4419_6.peg | -
Imidazole-glycerol-3-phosphate synthase | L-glutamine + 5-[(5-phospho-1-deoxyribulos-1-ylamino)methylideneamino]-1-(5-phosphoribosyl)imidazole-4-carboxamide → 5-Amino-1-(5-Phospho-D-ribosyl)imidazole-4-carboxamide + D-erythro-1-(Imidazol-4-yl)glycerol 3-phosphate + L-glutamate + proton | cytosol | 2.4.2.- | 1328334.3.4418_7.peg | -
imidazoleglycerol-phosphate dehydratase | D-erythro-1-(Imidazol-4-yl)glycerol 3-phosphate → Water + 3-(Imidazol-4-yl)-2-oxopropyl phosphate | cytosol | 4.2.1.19 | 1328334.3.4417_11_8.peg | -
Histidinol-phosphate aminotransferase (EC 2.6.1.9) | 2-Oxoglutarate + L-Histidinol phosphate ⇌ L-glutamate + 3-(Imidazol-4-yl)-2-oxopropyl phosphate | cytosol | 2.6.1.9 | 1328334.3.4416_9.peg | -
histidinol-phosphatase | Water + L-Histidinol phosphate → L-Histidinol + hydrogenphosphate | cytosol | 3.1.3.15 | 1328334.3.4417_11_8.peg | -
histidinol dehydrogenase | Water + L-Histidinol + 2 Nicotinamide adenine dinucleotide → 3 proton + L-histidine + 2 Nicotinamide adenine dinucleotide - reduced | cytosol | 1.1.1.23 | 1328334.3.4415_15.peg | -
Histidase | L-histidine → Ammonium + Urocanate | cytosol | 4.3.1.3 | WP_021294272.1 or L098_RS08305 | -
Urocanase | Water + Urocanate → 4-Imidazolone-5-propanoate | cytosol | 4.2.1.49 | WP_001115209.1 or L098_RS08300 | -
Imidazolonepropionase | 4-Imidazolone-5-propanoate + Water → N-Formimidoyl-L-glutamate + proton | cytosol | 3.5.2.7 | L098_RS08285 or WP_021294597.1 | -
formimidoylglutamase | N-Formimidoyl-L-glutamate + Water + proton → Formamide + L-glutamate | cytosol | 3.5.3.8 | L098_RS08290 or L098_RS02275 | -
Histidine Decarboxylase | proton + L-histidine → Carbon dioxide + Histamine | cytosol | 4.1.1.22, 4.1.1.28 | L098_RS01035 or WP_001005548.1 | -
L-histidinol:NAD+ oxidoreductase | L-Histidinol + Nicotinamide adenine dinucleotide ⇌ proton + L-Histidinal + Nicotinamide adenine dinucleotide - reduced | cytosol | - | (L098_RS21530 or WP_021294064.1) or (L098_RS21530 or WP_021294064.1) | -
L-histidinal:NAD+ oxidoreductase | Water + L-Histidinal + Nicotinamide adenine dinucleotide → 2 proton + L-histidine + Nicotinamide adenine dinucleotide - reduced | cytosol | - | (L098_RS21530 or WP_021294064.1) or (L098_RS21530 or WP_021294064.1) | -
Imidazole Acetaldeyde Dehydrogenase | Water + imidazole-4-acetaldehyde + Nicotinamide adenine dinucleotide → 2 proton + imidazol-4-ylacetate + Nicotinamide adenine dinucleotide - reduced | cytosol | 1.2.1.3 | WP_000153505.1 or L098_RS24855 or WP_000183985.1 | -
iad[c] amidohydrolase | Water + Indole-3-acetamide → indole-3-acetate + Ammonium | cytosol | 3.5.1.4 | L098_RS07935 | -
N-Formyl-L-aspartate amidohydrolase | Water + N-Formyl-L-aspartate ⇌ L-aspartate + Formate | cytosol | - | L098_RS15245 | -

Subsystem: Histidine metabolism